One subsystem of 28131.7 (emmamglass/PATHGENN), a genome-scale metabolic model of Prevotella intermedia: 9 reactions and 4 genes.
The model file names no subsystems; reactions are grouped by the subsystem or pathway that their identifiers have in BiGG, VMH, KEGG or MetaCyc, so a group may be only a fragment of its pathway.
The model names genes by KEGG entries, such as don:BSK21_08400. These are probably homologs, not this organism's own genes.

reaction | equation | compartment | EC | gene rule | PMID
Propionyl-Coa Carboxylase | ATP + Propionyl-CoA + H2CO3 -> D-methylmalonyl-CoA + ADP + Phosphate + H+ | cytosol | 6.4.1.3 | don:BSK21_08400 | -
Isovaleryl-Coa Dehydrogenase | Isovaleryl-CoA + FAD <-> Dimethylacryloyl-CoA + FADH2 | cytosol | 1.3.8.4, 1.3.99.10, 1.3.99.3 | lbj:LBJ_1648 | -
Valine Transaminase | L-Valine + 2-Oxoglutarate <-> L-Glutamate + 3-Methyl-2-oxobutanoate | cytosol | 2.6.1.42, 2.6.1.6 | pit:PIN17_A1339 | -
Isoleucine Transaminase | L-Isoleucine + 2-Oxoglutarate <-> L-Glutamate + 3MOP | cytosol | 2.6.1.42 | pit:PIN17_A1339 | -
BRANCHED-CHAINAMINOTRANSFERLEU-RXN | L-Leucine + 2-Oxoglutarate <-> L-Glutamate + 4MOP | cytosol | 2.6.1.42, 2.6.1.6, 2.6.1.67 | pit:PIN17_A1339 | -
3-methyl-2-oxobutanoate dehydrogenase, 4-Methyl-2-oxopentanoate transforming | 4MOP + TPP + H+ <-> 3-Methyl-1-hydroxybutyl-TPP + CO2 | cytosol | 1.2.4.4 | stq:Spith_2022 | -
3-methyl-2-oxobutanoate dehydrogenase, 3-Methyl-2-oxopentanoate transforming | 3MOP + TPP + H+ <-> 2-Methyl-1-hydroxybutyl-TPP + CO2 | cytosol | 1.2.4.4 | stq:Spith_2022 | -
3-methyl-2-oxobutanoate dehydrogenase | TPP + H+ + 3-Methyl-2-oxobutanoate <-> CO2 + 2-Methyl-1-hydroxypropyl-TPP | cytosol | 1.2.4.4 | stq:Spith_2022 | -
3-methyl-2-oxobutanoate dehydrogenase, 2-Methyl-1-hydroxypropyl-ThPP transforming | 2-Methyl-1-hydroxypropyl-TPP + Lipoamide <-> TPP + S-(2-Methylpropionyl)-dihydrolipoamide | cytosol | 1.2.4.4 | stq:Spith_2022 | -

Subsystem: Valine, leucine and isoleucine degradation